One subsystem of bin_143 (David-Lee86/min-com-choc), a genome-scale metabolic model of an organism or community that the file does not name: 10 reactions and 3 genes.

1. RXN0-6485
   a polycistronic tRNA precursor + H2O -> a tRNA precursor with a 5' extension and a short 3' extension + a polycistronic tRNA precursor  (cytosol)
   Genes: (bin_143_contig4_127123_127824_+) or (bin_143_contig4_127736_128656_+) or (bin_143_contig4_126038_127162_+)

2. RXN0-6478
   a polycistronic tRNA precursor + H2O -> a tRNA precursor with a 5' extension and a long 3' trailer + a polycistronic tRNA precursor  (cytosol)
   Genes: (bin_143_contig4_127123_127824_+) or (bin_143_contig4_127736_128656_+) or (bin_143_contig4_126038_127162_+)

3. RXN0-6479
   a tRNA precursor with a 5' extension and a long 3' trailer + H2O -> a tRNA precursor with a 5' extension and a short 3' extension + a nucleoside 5'-monophosphate  (cytosol)

4. RNase P
   a tRNA precursor with a 5' extension and a short 3' extension + H2O -> a tRNA precursor with a short 3' extension + a tRNA fragment  (cytosol)

5. RXN0-6482
   a tRNA precursor with a short 3' extension + phosphate -> an uncharged tRNA + a ribonucleoside diphosphate  (cytosol)

6. RXN0-6484
   a tRNA precursor with a short 3' extension -> an uncharged tRNA + a nucleoside 5'-monophosphate  (cytosol)

7. RXN0-6483
   a tRNA precursor with a 5' extension and a short 3' extension -> a tRNA precursor with a 5' extension + a ribonucleoside 5'-monophosphate  (cytosol)

8. RXN0-6480
   a tRNA precursor with a 5' extension + H2O -> an uncharged tRNA + a tRNA fragment  (cytosol)

9. RXN0-6481
   a tRNA precursor with a 5' extension and a short 3' extension + phosphate -> a tRNA precursor with a 5' extension + a ribonucleoside diphosphate  (cytosol)

10. 5'-exoribonuclease (misleading)
   a tRNA precursor with a 5' extension and a long 3' trailer + H2O -> a tRNA precursor with a 5' extension + a ribonucleoside 5'-monophosphate  (cytosol)

Subsystem: tRNA processing